modelPP_COL (edkerk/pcSecYeastSpecies): Reactions with no subsystem (part 46 of 117)
Organism: Komagataella phaffii GS115
18080 reactions and 849 genes.

reaction | equation | compartment | EC | gene rule | PMID
PAS chr3 0370 M8 GLNG Golgi N linked glycosylation II sec MPOLI complex | 1.8 GDP-D-mannose + PAS_chr3_0370_M8_GNG_G1 -> 1.8 GDP + PAS_chr3_0370_M8_GNG_G2 | Golgi | - | - | -
PAS chr3 0370 M8 GLNG Golgi N linked glycosylation III sec MPoLII complex | 6 GDP-D-mannose + PAS_chr3_0370_M8_GNG_G2 -> 6 GDP + PAS_chr3_0370_M8_GNG_G3 | Golgi | - | - | -
PAS chr3 0370 M8 GLNG Golgi N linked glycosylation II sec Mnn2pA complex | 0.2 GDP-D-mannose + PAS_chr3_0370_M8_GNG_G3 -> 0.2 GDP + PAS_chr3_0370_M8_GNG_G4 | Golgi | - | - | -
PAS_chr3_0370_M8_GNG_G4 Mature | PAS_chr3_0370_M8_GNG_G4 -> PAS_chr3_0370_M8_GNG_G4_mature | Golgi | - | - | -
PAS chr3 0370 M8 GLNG Golgi N linked glycosylation II sec Mnn2pB complex | 0.2 GDP-D-mannose + PAS_chr3_0370_M8_GNG_G3 -> 0.2 GDP + PAS_chr3_0370_M8_GNG_G4 | Golgi | - | - | -
PAS chr3 0370 M8 GLNG Golgi N linked glycosylation II sec Mnn2pC complex | 0.2 GDP-D-mannose + PAS_chr3_0370_M8_GNG_G3 -> 0.2 GDP + PAS_chr3_0370_M8_GNG_G4 | Golgi | - | - | -
PAS_chr3_0475_degradation_misfolding_c | PAS_chr3_0475_misfolding -> PAS_chr3_0475_subunit | cytoplasm | - | - | -
r_PAS_chr3_0475_subunit_degradation | 612 H2O + 612 ATP + PAS_chr3_0475_subunit -> 612 H+ + 612 Phosphate + 16 L-Glutamine + 35 L-Glutamate + 612 ADP + 10 L-Methionine + 42 L-Serine + 11 L-Alanine + 32 L-Aspartate + 15 Glycine + 29 L-Asparagine + 17 L-Arginine + 3 L-Tryptophan + 23 L-Phenylalanine + 23 L-Lysine + 18 L-Tyrosine + 23 L-Threonine + L-Cysteine + 65 L-Leucine + 8 L-Histidine + 31 L-Valine + 23 L-Proline + 47 L-Isoleucine | cytoplasm | - | - | -
PAS chr3 0475 M8 GLNG Golgi N linked glycosylation I sec Och1p complex | GDP-D-mannose + PAS_chr3_0475_M8 -> GDP + PAS_chr3_0475_M8_GNG_G1 | Golgi | - | - | -
PAS chr3 0475 M8 GLNG Golgi N linked glycosylation II sec MPOLI complex | 1.8 GDP-D-mannose + PAS_chr3_0475_M8_GNG_G1 -> 1.8 GDP + PAS_chr3_0475_M8_GNG_G2 | Golgi | - | - | -
PAS chr3 0475 M8 GLNG Golgi N linked glycosylation III sec MPoLII complex | 6 GDP-D-mannose + PAS_chr3_0475_M8_GNG_G2 -> 6 GDP + PAS_chr3_0475_M8_GNG_G3 | Golgi | - | - | -
PAS chr3 0475 M8 GLNG Golgi N linked glycosylation II sec Mnn2pA complex | 0.2 GDP-D-mannose + PAS_chr3_0475_M8_GNG_G3 -> 0.2 GDP + PAS_chr3_0475_M8_GNG_G4 | Golgi | - | - | -
PAS_chr3_0475_M8_GNG_G4 Mature | PAS_chr3_0475_M8_GNG_G4 -> PAS_chr3_0475_M8_GNG_G4_mature | Golgi | - | - | -
PAS chr3 0475 M8 GLNG Golgi N linked glycosylation II sec Mnn2pB complex | 0.2 GDP-D-mannose + PAS_chr3_0475_M8_GNG_G3 -> 0.2 GDP + PAS_chr3_0475_M8_GNG_G4 | Golgi | - | - | -
PAS chr3 0475 M8 GLNG Golgi N linked glycosylation II sec Mnn2pC complex | 0.2 GDP-D-mannose + PAS_chr3_0475_M8_GNG_G3 -> 0.2 GDP + PAS_chr3_0475_M8_GNG_G4 | Golgi | - | - | -
PAS_chr3_0483_degradation_misfolding_c | PAS_chr3_0483_misfolding -> PAS_chr3_0483_subunit | cytoplasm | - | - | -
r_PAS_chr3_0483_subunit_degradation | 582 H2O + 582 ATP + PAS_chr3_0483_subunit -> 582 H+ + 582 Phosphate + 19 L-Glutamine + 28 L-Glutamate + 582 ADP + 11 L-Methionine + 25 L-Serine + 13 L-Alanine + 32 L-Aspartate + 33 Glycine + 29 L-Asparagine + 19 L-Arginine + 14 L-Tryptophan + 24 L-Phenylalanine + 20 L-Lysine + 31 L-Tyrosine + 26 L-Threonine + 4 L-Cysteine + 40 L-Leucine + 14 L-Histidine + 22 L-Valine + 18 L-Proline + 27 L-Isoleucine | cytoplasm | - | - | -
PAS chr3 0483 M8 GLNG Golgi N linked glycosylation I sec Och1p complex | GDP-D-mannose + PAS_chr3_0483_M8 -> GDP + PAS_chr3_0483_M8_GNG_G1 | Golgi | - | - | -
PAS chr3 0483 M8 GLNG Golgi N linked glycosylation II sec MPOLI complex | 1.8 GDP-D-mannose + PAS_chr3_0483_M8_GNG_G1 -> 1.8 GDP + PAS_chr3_0483_M8_GNG_G2 | Golgi | - | - | -
PAS chr3 0483 M8 GLNG Golgi N linked glycosylation III sec MPoLII complex | 6 GDP-D-mannose + PAS_chr3_0483_M8_GNG_G2 -> 6 GDP + PAS_chr3_0483_M8_GNG_G3 | Golgi | - | - | -
PAS chr3 0483 M8 GLNG Golgi N linked glycosylation II sec Mnn2pA complex | 0.2 GDP-D-mannose + PAS_chr3_0483_M8_GNG_G3 -> 0.2 GDP + PAS_chr3_0483_M8_GNG_G4 | Golgi | - | - | -
PAS_chr3_0483_M8_GNG_G4 Mature | PAS_chr3_0483_M8_GNG_G4 -> PAS_chr3_0483_M8_GNG_G4_mature | Golgi | - | - | -
PAS chr3 0483 M8 GLNG Golgi N linked glycosylation II sec Mnn2pB complex | 0.2 GDP-D-mannose + PAS_chr3_0483_M8_GNG_G3 -> 0.2 GDP + PAS_chr3_0483_M8_GNG_G4 | Golgi | - | - | -
PAS chr3 0483 M8 GLNG Golgi N linked glycosylation II sec Mnn2pC complex | 0.2 GDP-D-mannose + PAS_chr3_0483_M8_GNG_G3 -> 0.2 GDP + PAS_chr3_0483_M8_GNG_G4 | Golgi | - | - | -
PAS_chr3_0515_degradation_misfolding_c | PAS_chr3_0515_misfolding -> PAS_chr3_0515_subunit | cytoplasm | - | - | -
r_PAS_chr3_0515_subunit_degradation | 573 H2O + 573 ATP + PAS_chr3_0515_subunit -> 573 H+ + 573 Phosphate + 16 L-Glutamine + 30 L-Glutamate + 573 ADP + 16 L-Methionine + 25 L-Serine + 29 L-Alanine + 37 L-Aspartate + 25 Glycine + 20 L-Asparagine + 24 L-Arginine + 13 L-Tryptophan + 22 L-Phenylalanine + 26 L-Lysine + 21 L-Tyrosine + 14 L-Threonine + 34 L-Leucine + 18 L-Histidine + 32 L-Valine + 24 L-Proline + 16 L-Isoleucine | cytoplasm | - | - | -
PAS chr3 0515 M8 GLNG Golgi N linked glycosylation I sec Och1p complex | GDP-D-mannose + PAS_chr3_0515_M8 -> GDP + PAS_chr3_0515_M8_GNG_G1 | Golgi | - | - | -
PAS chr3 0515 M8 GLNG Golgi N linked glycosylation II sec MPOLI complex | 1.8 GDP-D-mannose + PAS_chr3_0515_M8_GNG_G1 -> 1.8 GDP + PAS_chr3_0515_M8_GNG_G2 | Golgi | - | - | -
PAS chr3 0515 M8 GLNG Golgi N linked glycosylation III sec MPoLII complex | 6 GDP-D-mannose + PAS_chr3_0515_M8_GNG_G2 -> 6 GDP + PAS_chr3_0515_M8_GNG_G3 | Golgi | - | - | -
PAS chr3 0515 M8 GLNG Golgi N linked glycosylation II sec Mnn2pA complex | 0.2 GDP-D-mannose + PAS_chr3_0515_M8_GNG_G3 -> 0.2 GDP + PAS_chr3_0515_M8_GNG_G4 | Golgi | - | - | -
PAS_chr3_0515_M8_GNG_G4 Mature | PAS_chr3_0515_M8_GNG_G4 -> PAS_chr3_0515_M8_GNG_G4_mature | Golgi | - | - | -
PAS chr3 0515 M8 GLNG Golgi N linked glycosylation II sec Mnn2pB complex | 0.2 GDP-D-mannose + PAS_chr3_0515_M8_GNG_G3 -> 0.2 GDP + PAS_chr3_0515_M8_GNG_G4 | Golgi | - | - | -
PAS chr3 0515 M8 GLNG Golgi N linked glycosylation II sec Mnn2pC complex | 0.2 GDP-D-mannose + PAS_chr3_0515_M8_GNG_G3 -> 0.2 GDP + PAS_chr3_0515_M8_GNG_G4 | Golgi | - | - | -
PAS_chr3_0538 folding into n | PAS_chr3_0538_peptide -> PAS_chr3_0538_folding | nucleus | - | - | -
PAS_chr3_0538 Misfolding | PAS_chr3_0538_folding -> PAS_chr3_0538_misfolding | nucleus | - | - | -
PAS_chr3_0538 Misfolding | PAS_chr3_0538_misfolding -> PAS_chr3_0538_subunit | nucleus | - | - | -
PAS chr3 0685 ERAD misfold sec Kar2p complex | 5 ATP + 5 H2O + PAS_chr3_0685 -> 5 ADP + 5 Phosphate + 5 H+ + PAS_chr3_0685_misf | endoplasmic reticulum | - | - | -
PAS_chr3_0685_ERAD2B | PAS_chr3_0685_misf -> PAS_chr3_0685_misf_G1 | endoplasmic reticulum | - | - | -
PAS_chr3_0685_ER no real function3 | PAS_chr3_0685_misf_G1 -> PAS_chr3_0685_misf_G2 | endoplasmic reticulum | - | - | -
PAS_chr3_0685_ER no real function4 | PAS_chr3_0685_misf_G2 -> PAS_chr3_0685_misf_G3 | endoplasmic reticulum | - | - | -
PAS chr3 0685 GPImisfoldII | PAS_chr3_0685_misf_G3 -> PAS_chr3_0685_misf_G4 | endoplasmic reticulum | - | - | -
PAS chr3 0685 sec Ubc6p Ubc7p Hrd1p Hrd3p Der1p complex | PAS_chr3_0685_misf_G4 -> PAS_chr3_0685_misf_G5 | endoplasmic reticulum | - | - | -
PAS_chr3_0685_ERADM2_sec_Ubc6p_Ubc7p_Doa10p_complex | PAS_chr3_0685_misf_G4 -> PAS_chr3_0685_misf_G5 | endoplasmic reticulum | - | - | -
PAS_chr3_0685_cycle_accumulation | PAS_chr3_0685_misf -> PAS_chr3_0685_misf2 | endoplasmic reticulum | - | - | -
PAS chr3 0685 cycle accumulation sec acc kar2p complex | 50 ATP + 50 H2O + PAS_chr3_0685_misf2 -> 50 ADP + 50 Phosphate + 50 H+ + PAS_chr3_0685_misfolding_acc | endoplasmic reticulum | - | - | -
PAS chr3 0685 ERAD sec Dsk2p Rad23p Uba1p complex | PAS_chr3_0685_misf_G6 -> PAS_chr3_0685_misfolding | cytoplasm | - | - | -
PAS_chr3_0685_degradation_misfolding_c | PAS_chr3_0685_misfolding -> PAS_chr3_0685_subunit | cytoplasm | - | - | -
r_PAS_chr3_0685_subunit_degradation | 247 H2O + 247 ATP + PAS_chr3_0685_subunit -> 247 H+ + 247 Phosphate + 15 L-Glutamine + 11 L-Glutamate + 247 ADP + 4 L-Methionine + 13 L-Serine + 11 L-Alanine + 12 L-Aspartate + 12 Glycine + 13 L-Asparagine + 9 L-Arginine + L-Tryptophan + 16 L-Phenylalanine + 12 L-Lysine + 10 L-Tyrosine + 9 L-Threonine + 3 L-Cysteine + 10 L-Leucine + L-Histidine + 16 L-Valine + 4 L-Proline + 9 L-Isoleucine | cytoplasm | - | - | -
PAS_chr3_0685_COPII_TransM_ERGL1B_sec_Sec12p_Sar1p_Sec23p_Sec24p_Bet1p_Bos1p_complex Pre budding complex forming for soluble proteins | H2O + GTP + PAS_chr3_0685 -> Phosphate + H+ + GDP + PAS_chr3_0685_COP_coated | endoplasmic reticulum | - | - | -
PAS_chr3_0685_COPII_TransM_ERGL1B_sec_Sec12p_Sar1p_Shl23p_Lst1p_Bet1p_Bos1p_complex Pre budding complex forming for soluble proteins | H2O + GTP + PAS_chr3_0685 -> Phosphate + H+ + GDP + PAS_chr3_0685_COP_coated | endoplasmic reticulum | - | - | -
PAS_chr3_0685 Mature | PAS_chr3_0685 -> PAS_chr3_0685_mature | Golgi | - | - | -
PAS_chr3_0787_degradation_misfolding_c | PAS_chr3_0787_misfolding -> PAS_chr3_0787_subunit | cytoplasm | - | - | -
r_PAS_chr3_0787_subunit_degradation | 725 H2O + 725 ATP + PAS_chr3_0787_subunit -> 725 H+ + 725 Phosphate + 18 L-Glutamine + 38 L-Glutamate + 725 ADP + 9 L-Methionine + 33 L-Serine + 23 L-Alanine + 35 L-Aspartate + 35 Glycine + 35 L-Asparagine + 33 L-Arginine + 9 L-Tryptophan + 36 L-Phenylalanine + 31 L-Lysine + 36 L-Tyrosine + 24 L-Threonine + 7 L-Cysteine + 48 L-Leucine + 16 L-Histidine + 26 L-Valine + 30 L-Proline + 37 L-Isoleucine | cytoplasm | - | - | -
PAS chr3 0787 OG M1 M8 GLNG Golgi N linked glycosylation I sec Och1p complex | 3 GDP-D-mannose + PAS_chr3_0787_OG_M1_M8 -> 3 GDP + PAS_chr3_0787_OG_M1_M8_GNG_G1 | Golgi | - | - | -
PAS chr3 0787 OG M1 M8 GLNG Golgi N linked glycosylation II sec MPOLI complex | 5.4 GDP-D-mannose + PAS_chr3_0787_OG_M1_M8_GNG_G1 -> 5.4 GDP + PAS_chr3_0787_OG_M1_M8_GNG_G2 | Golgi | - | - | -
PAS chr3 0787 OG M1 M8 GLNG Golgi N linked glycosylation III sec MPoLII complex | 18 GDP-D-mannose + PAS_chr3_0787_OG_M1_M8_GNG_G2 -> 18 GDP + PAS_chr3_0787_OG_M1_M8_GNG_G3 | Golgi | - | - | -
PAS chr3 0787 OG M1 M8 GLNG Golgi N linked glycosylation II sec Mnn2pA complex | 0.6 GDP-D-mannose + PAS_chr3_0787_OG_M1_M8_GNG_G3 -> 0.6 GDP + PAS_chr3_0787_OG_M1_M8_GNG_G4 | Golgi | - | - | -
PAS chr3 0787 OG M1 M8 GNG G4 GLOG Golgi O linked manosylation I sec KTR complex | 2 GDP-D-mannose + PAS_chr3_0787_OG_M1_M8_GNG_G4 -> 2 GDP + PAS_chr3_0787_OG_M1_M8_GNG_G4_GOG_G1 | Golgi | - | - | -
PAS_chr3_0787_OG_M1_M8_GNG_G4_GOG_G1 Mature | PAS_chr3_0787_OG_M1_M8_GNG_G4_GOG_G1 -> PAS_chr3_0787_OG_M1_M8_GNG_G4_GOG_G1_mature | Golgi | - | - | -
PAS chr3 0787 OG M1 M8 GLNG Golgi N linked glycosylation II sec Mnn2pB complex | 0.6 GDP-D-mannose + PAS_chr3_0787_OG_M1_M8_GNG_G3 -> 0.6 GDP + PAS_chr3_0787_OG_M1_M8_GNG_G4 | Golgi | - | - | -
PAS chr3 0787 OG M1 M8 GLNG Golgi N linked glycosylation II sec Mnn2pC complex | 0.6 GDP-D-mannose + PAS_chr3_0787_OG_M1_M8_GNG_G3 -> 0.6 GDP + PAS_chr3_0787_OG_M1_M8_GNG_G4 | Golgi | - | - | -
PAS chr3 1014 ERAD misfold sec Kar2p complex | 7 ATP + 7 H2O + PAS_chr3_1014 -> 7 ADP + 7 Phosphate + 7 H+ + PAS_chr3_1014_misf | endoplasmic reticulum | - | - | -
PAS_chr3_1014_ERAD2B | PAS_chr3_1014_misf -> PAS_chr3_1014_misf_G1 | endoplasmic reticulum | - | - | -
PAS_chr3_1014_ER no real function3 | PAS_chr3_1014_misf_G1 -> PAS_chr3_1014_misf_G2 | endoplasmic reticulum | - | - | -
PAS_chr3_1014_ER no real function4 | PAS_chr3_1014_misf_G2 -> PAS_chr3_1014_misf_G3 | endoplasmic reticulum | - | - | -
PAS chr3 1014 GPImisfoldII | PAS_chr3_1014_misf_G3 -> PAS_chr3_1014_misf_G4 | endoplasmic reticulum | - | - | -
PAS chr3 1014 sec Ubc6p Ubc7p Hrd1p Hrd3p Der1p complex | PAS_chr3_1014_misf_G4 -> PAS_chr3_1014_misf_G5 | endoplasmic reticulum | - | - | -
PAS_chr3_1014_ERADM2_sec_Ubc6p_Ubc7p_Doa10p_complex | PAS_chr3_1014_misf_G4 -> PAS_chr3_1014_misf_G5 | endoplasmic reticulum | - | - | -
PAS_chr3_1014_cycle_accumulation | PAS_chr3_1014_misf -> PAS_chr3_1014_misf2 | endoplasmic reticulum | - | - | -
PAS chr3 1014 cycle accumulation sec acc kar2p complex | 70 ATP + 70 H2O + PAS_chr3_1014_misf2 -> 70 ADP + 70 Phosphate + 70 H+ + PAS_chr3_1014_misfolding_acc | endoplasmic reticulum | - | - | -
PAS chr3 1014 ERAD sec Dsk2p Rad23p Uba1p complex | PAS_chr3_1014_misf_G6 -> PAS_chr3_1014_misfolding | cytoplasm | - | - | -
PAS_chr3_1014_degradation_misfolding_c | PAS_chr3_1014_misfolding -> PAS_chr3_1014_subunit | cytoplasm | - | - | -
r_PAS_chr3_1014_subunit_degradation | 367 H2O + 367 ATP + PAS_chr3_1014_subunit -> 367 H+ + 367 Phosphate + 11 L-Glutamine + 14 L-Glutamate + 367 ADP + 4 L-Methionine + 23 L-Serine + 19 L-Alanine + 9 L-Aspartate + 19 Glycine + 10 L-Asparagine + 10 L-Arginine + 4 L-Tryptophan + 19 L-Phenylalanine + 30 L-Lysine + 7 L-Tyrosine + 16 L-Threonine + 2 L-Cysteine + 30 L-Leucine + L-Histidine + 21 L-Valine + 15 L-Proline + 20 L-Isoleucine | cytoplasm | - | - | -
PAS_chr3_1014_COPII_TransM_ERGL1B_sec_Sec12p_Sar1p_Sec23p_Sec24p_Bet1p_Bos1p_complex Pre budding complex forming for soluble proteins | H2O + GTP + PAS_chr3_1014 -> Phosphate + H+ + GDP + PAS_chr3_1014_COP_coated | endoplasmic reticulum | - | - | -
PAS_chr3_1014_COPII_TransM_ERGL1B_sec_Sec12p_Sar1p_Shl23p_Lst1p_Bet1p_Bos1p_complex Pre budding complex forming for soluble proteins | H2O + GTP + PAS_chr3_1014 -> Phosphate + H+ + GDP + PAS_chr3_1014_COP_coated | endoplasmic reticulum | - | - | -
PAS_chr3_1014 Mature | PAS_chr3_1014 -> PAS_chr3_1014_mature | Golgi | - | - | -
PAS_chr3_1018_degradation_misfolding_c | PAS_chr3_1018_misfolding -> PAS_chr3_1018_subunit | cytoplasm | - | - | -
r_PAS_chr3_1018_subunit_degradation | 864 H2O + 864 ATP + PAS_chr3_1018_subunit -> 864 H+ + 864 Phosphate + 30 L-Glutamine + 36 L-Glutamate + 864 ADP + 19 L-Methionine + 44 L-Serine + 63 L-Alanine + 37 L-Aspartate + 31 Glycine + 39 L-Asparagine + 26 L-Arginine + 3 L-Tryptophan + 27 L-Phenylalanine + 32 L-Lysine + 47 L-Tyrosine + 32 L-Threonine + 6 L-Cysteine + 87 L-Leucine + 16 L-Histidine + 29 L-Valine + 30 L-Proline + 32 L-Isoleucine | cytoplasm | - | - | -
PAS chr3 1018 OG M1 M8 GLNG Golgi N linked glycosylation I sec Och1p complex | 3 GDP-D-mannose + PAS_chr3_1018_OG_M1_M8 -> 3 GDP + PAS_chr3_1018_OG_M1_M8_GNG_G1 | Golgi | - | - | -
PAS chr3 1018 OG M1 M8 GLNG Golgi N linked glycosylation II sec MPOLI complex | 5.4 GDP-D-mannose + PAS_chr3_1018_OG_M1_M8_GNG_G1 -> 5.4 GDP + PAS_chr3_1018_OG_M1_M8_GNG_G2 | Golgi | - | - | -
PAS chr3 1018 OG M1 M8 GLNG Golgi N linked glycosylation III sec MPoLII complex | 18 GDP-D-mannose + PAS_chr3_1018_OG_M1_M8_GNG_G2 -> 18 GDP + PAS_chr3_1018_OG_M1_M8_GNG_G3 | Golgi | - | - | -
PAS chr3 1018 OG M1 M8 GLNG Golgi N linked glycosylation II sec Mnn2pA complex | 0.6 GDP-D-mannose + PAS_chr3_1018_OG_M1_M8_GNG_G3 -> 0.6 GDP + PAS_chr3_1018_OG_M1_M8_GNG_G4 | Golgi | - | - | -
PAS chr3 1018 OG M1 M8 GNG G4 GLOG Golgi O linked manosylation I sec KTR complex | 2 GDP-D-mannose + PAS_chr3_1018_OG_M1_M8_GNG_G4 -> 2 GDP + PAS_chr3_1018_OG_M1_M8_GNG_G4_GOG_G1 | Golgi | - | - | -
PAS_chr3_1018_OG_M1_M8_GNG_G4_GOG_G1 Mature | PAS_chr3_1018_OG_M1_M8_GNG_G4_GOG_G1 -> PAS_chr3_1018_OG_M1_M8_GNG_G4_GOG_G1_mature | Golgi | - | - | -
PAS chr3 1018 OG M1 M8 GLNG Golgi N linked glycosylation II sec Mnn2pB complex | 0.6 GDP-D-mannose + PAS_chr3_1018_OG_M1_M8_GNG_G3 -> 0.6 GDP + PAS_chr3_1018_OG_M1_M8_GNG_G4 | Golgi | - | - | -
PAS chr3 1018 OG M1 M8 GLNG Golgi N linked glycosylation II sec Mnn2pC complex | 0.6 GDP-D-mannose + PAS_chr3_1018_OG_M1_M8_GNG_G3 -> 0.6 GDP + PAS_chr3_1018_OG_M1_M8_GNG_G4 | Golgi | - | - | -
PAS_chr3_1167 folding into v | PAS_chr3_1167_peptide -> PAS_chr3_1167_folding | vacuole | - | - | -
PAS_chr3_1167 Misfolding | PAS_chr3_1167_folding -> PAS_chr3_1167_misfolding | vacuole | - | - | -
PAS_chr3_1167 Misfolding | PAS_chr3_1167_misfolding -> PAS_chr3_1167_subunit | vacuole | - | - | -
PAS_chr3_1229 folding into v | PAS_chr3_1229_peptide -> PAS_chr3_1229_folding | vacuole | - | - | -
PAS_chr3_1229 Misfolding | PAS_chr3_1229_folding -> PAS_chr3_1229_misfolding | vacuole | - | - | -
PAS_chr3_1229 Misfolding | PAS_chr3_1229_misfolding -> PAS_chr3_1229_subunit | vacuole | - | - | -
PAS_chr3_1259_degradation_misfolding_c | PAS_chr3_1259_misfolding -> PAS_chr3_1259_subunit | cytoplasm | - | - | -
r_PAS_chr3_1259_subunit_degradation | 321 H2O + 321 ATP + PAS_chr3_1259_subunit -> 321 H+ + 321 Phosphate + 9 L-Glutamine + 21 L-Glutamate + 321 ADP + 3 L-Methionine + 17 L-Serine + 17 L-Alanine + 9 L-Aspartate + 11 Glycine + 14 L-Asparagine + 22 L-Arginine + 3 L-Tryptophan + 14 L-Phenylalanine + 13 L-Lysine + 7 L-Tyrosine + 13 L-Threonine + 6 L-Cysteine + 25 L-Leucine + 3 L-Histidine + 23 L-Valine + 5 L-Proline + 13 L-Isoleucine | cytoplasm | - | - | -
PAS chr3 1259 M8 GLNG Golgi N linked glycosylation I sec Och1p complex | GDP-D-mannose + PAS_chr3_1259_M8 -> GDP + PAS_chr3_1259_M8_GNG_G1 | Golgi | - | - | -
PAS chr3 1259 M8 GLNG Golgi N linked glycosylation II sec MPOLI complex | 1.8 GDP-D-mannose + PAS_chr3_1259_M8_GNG_G1 -> 1.8 GDP + PAS_chr3_1259_M8_GNG_G2 | Golgi | - | - | -
PAS chr3 1259 M8 GLNG Golgi N linked glycosylation III sec MPoLII complex | 6 GDP-D-mannose + PAS_chr3_1259_M8_GNG_G2 -> 6 GDP + PAS_chr3_1259_M8_GNG_G3 | Golgi | - | - | -
PAS chr3 1259 M8 GLNG Golgi N linked glycosylation II sec Mnn2pA complex | 0.2 GDP-D-mannose + PAS_chr3_1259_M8_GNG_G3 -> 0.2 GDP + PAS_chr3_1259_M8_GNG_G4 | Golgi | - | - | -
PAS_chr3_1259_M8_GNG_G4 Mature | PAS_chr3_1259_M8_GNG_G4 -> PAS_chr3_1259_M8_GNG_G4_mature | Golgi | - | - | -
PAS chr3 1259 M8 GLNG Golgi N linked glycosylation II sec Mnn2pB complex | 0.2 GDP-D-mannose + PAS_chr3_1259_M8_GNG_G3 -> 0.2 GDP + PAS_chr3_1259_M8_GNG_G4 | Golgi | - | - | -
PAS chr3 1259 M8 GLNG Golgi N linked glycosylation II sec Mnn2pC complex | 0.2 GDP-D-mannose + PAS_chr3_1259_M8_GNG_G3 -> 0.2 GDP + PAS_chr3_1259_M8_GNG_G4 | Golgi | - | - | -
PAS chr4 0103 ERAD misfold sec Kar2p complex | 9 ATP + 9 H2O + PAS_chr4_0103 -> 9 ADP + 9 Phosphate + 9 H+ + PAS_chr4_0103_misf | endoplasmic reticulum | - | - | -
PAS_chr4_0103_ERAD2B | PAS_chr4_0103_misf -> PAS_chr4_0103_misf_G1 | endoplasmic reticulum | - | - | -
PAS_chr4_0103_ER no real function3 | PAS_chr4_0103_misf_G1 -> PAS_chr4_0103_misf_G2 | endoplasmic reticulum | - | - | -
PAS_chr4_0103_ER no real function4 | PAS_chr4_0103_misf_G2 -> PAS_chr4_0103_misf_G3 | endoplasmic reticulum | - | - | -
PAS chr4 0103 GPImisfoldII | PAS_chr4_0103_misf_G3 -> PAS_chr4_0103_misf_G4 | endoplasmic reticulum | - | - | -
PAS chr4 0103 sec Ubc6p Ubc7p Hrd1p Hrd3p Der1p complex | PAS_chr4_0103_misf_G4 -> PAS_chr4_0103_misf_G5 | endoplasmic reticulum | - | - | -
PAS_chr4_0103_ERADM2_sec_Ubc6p_Ubc7p_Doa10p_complex | PAS_chr4_0103_misf_G4 -> PAS_chr4_0103_misf_G5 | endoplasmic reticulum | - | - | -
PAS_chr4_0103_cycle_accumulation | PAS_chr4_0103_misf -> PAS_chr4_0103_misf2 | endoplasmic reticulum | - | - | -
PAS chr4 0103 cycle accumulation sec acc kar2p complex | 90 ATP + 90 H2O + PAS_chr4_0103_misf2 -> 90 ADP + 90 Phosphate + 90 H+ + PAS_chr4_0103_misfolding_acc | endoplasmic reticulum | - | - | -
PAS chr4 0103 ERAD sec Dsk2p Rad23p Uba1p complex | PAS_chr4_0103_misf_G6 -> PAS_chr4_0103_misfolding | cytoplasm | - | - | -
PAS_chr4_0103_degradation_misfolding_c | PAS_chr4_0103_misfolding -> PAS_chr4_0103_subunit | cytoplasm | - | - | -
r_PAS_chr4_0103_subunit_degradation | 455 H2O + 455 ATP + PAS_chr4_0103_subunit -> 455 H+ + 455 Phosphate + 11 L-Glutamine + 27 L-Glutamate + 455 ADP + 12 L-Methionine + 22 L-Serine + 27 L-Alanine + 16 L-Aspartate + 19 Glycine + 14 L-Asparagine + 16 L-Arginine + 5 L-Tryptophan + 15 L-Phenylalanine + 24 L-Lysine + 19 L-Tyrosine + 18 L-Threonine + L-Cysteine + 40 L-Leucine + 9 L-Histidine + 25 L-Valine + 19 L-Proline + 12 L-Isoleucine | cytoplasm | - | - | -
PAS_chr4_0103_COPII_TransM_ERGL1B_sec_Sec12p_Sar1p_Sec23p_Sec24p_Bet1p_Bos1p_complex Pre budding complex forming for soluble proteins | H2O + GTP + PAS_chr4_0103 -> Phosphate + H+ + GDP + PAS_chr4_0103_COP_coated | endoplasmic reticulum | - | - | -
PAS_chr4_0103_COPII_TransM_ERGL1B_sec_Sec12p_Sar1p_Shl23p_Lst1p_Bet1p_Bos1p_complex Pre budding complex forming for soluble proteins | H2O + GTP + PAS_chr4_0103 -> Phosphate + H+ + GDP + PAS_chr4_0103_COP_coated | endoplasmic reticulum | - | - | -
PAS_chr4_0103 Mature | PAS_chr4_0103 -> PAS_chr4_0103_mature | Golgi | - | - | -
PAS_chr4_0156_degradation_misfolding_c | PAS_chr4_0156_misfolding -> PAS_chr4_0156_subunit | cytoplasm | - | - | -
r_PAS_chr4_0156_subunit_degradation | 659 H2O + 659 ATP + PAS_chr4_0156_subunit -> 659 H+ + 659 Phosphate + 24 L-Glutamine + 24 L-Glutamate + 659 ADP + 13 L-Methionine + 52 L-Serine + 27 L-Alanine + 28 L-Aspartate + 18 Glycine + 33 L-Asparagine + 27 L-Arginine + 8 L-Tryptophan + 23 L-Phenylalanine + 17 L-Lysine + 13 L-Tyrosine + 28 L-Threonine + 9 L-Cysteine + 62 L-Leucine + 11 L-Histidine + 35 L-Valine + 19 L-Proline + 37 L-Isoleucine | cytoplasm | - | - | -
PAS chr4 0156 OG M1 GLOG Golgi O linked manosylation I sec KTR complex | 4 GDP-D-mannose + PAS_chr4_0156_OG_M1 -> 4 GDP + PAS_chr4_0156_OG_M1_GOG_G1 | Golgi | - | - | -
PAS_chr4_0156_OG_M1_GOG_G1 Mature | PAS_chr4_0156_OG_M1_GOG_G1 -> PAS_chr4_0156_OG_M1_GOG_G1_mature | Golgi | - | - | -
PAS_chr4_0261_degradation_misfolding_c | PAS_chr4_0261_misfolding -> PAS_chr4_0261_subunit | cytoplasm | - | - | -
r_PAS_chr4_0261_subunit_degradation | 474 H2O + 474 ATP + PAS_chr4_0261_subunit -> 474 H+ + 474 Phosphate + 12 L-Glutamine + 22 L-Glutamate + 474 ADP + 9 L-Methionine + 34 L-Serine + 17 L-Alanine + 31 L-Aspartate + 15 Glycine + 27 L-Asparagine + 20 L-Arginine + 3 L-Tryptophan + 21 L-Phenylalanine + 18 L-Lysine + 18 L-Tyrosine + 23 L-Threonine + 2 L-Cysteine + 37 L-Leucine + 9 L-Histidine + 19 L-Valine + 11 L-Proline + 18 L-Isoleucine | cytoplasm | - | - | -
PAS chr4 0261 GPI G6 M8 GLNG Golgi N linked glycosylation I sec Och1p complex | GDP-D-mannose + PAS_chr4_0261_GPI_G6_M8 -> GDP + PAS_chr4_0261_GPI_G6_M8_GNG_G1 | Golgi | - | - | -
PAS chr4 0261 GPI G6 M8 GLNG Golgi N linked glycosylation II sec MPOLI complex | 1.8 GDP-D-mannose + PAS_chr4_0261_GPI_G6_M8_GNG_G1 -> 1.8 GDP + PAS_chr4_0261_GPI_G6_M8_GNG_G2 | Golgi | - | - | -
PAS chr4 0261 GPI G6 M8 GLNG Golgi N linked glycosylation III sec MPoLII complex | 6 GDP-D-mannose + PAS_chr4_0261_GPI_G6_M8_GNG_G2 -> 6 GDP + PAS_chr4_0261_GPI_G6_M8_GNG_G3 | Golgi | - | - | -
PAS chr4 0261 GPI G6 M8 GLNG Golgi N linked glycosylation II sec Mnn2pA complex | 0.2 GDP-D-mannose + PAS_chr4_0261_GPI_G6_M8_GNG_G3 -> 0.2 GDP + PAS_chr4_0261_GPI_G6_M8_GNG_G4 | Golgi | - | - | -
PAS_chr4_0261_GPI_G6_M8_GNG_G4 Mature | PAS_chr4_0261_GPI_G6_M8_GNG_G4 -> PAS_chr4_0261_GPI_G6_M8_GNG_G4_mature | Golgi | - | - | -
PAS chr4 0261 GPI G6 M8 GLNG Golgi N linked glycosylation II sec Mnn2pB complex | 0.2 GDP-D-mannose + PAS_chr4_0261_GPI_G6_M8_GNG_G3 -> 0.2 GDP + PAS_chr4_0261_GPI_G6_M8_GNG_G4 | Golgi | - | - | -
PAS chr4 0261 GPI G6 M8 GLNG Golgi N linked glycosylation II sec Mnn2pC complex | 0.2 GDP-D-mannose + PAS_chr4_0261_GPI_G6_M8_GNG_G3 -> 0.2 GDP + PAS_chr4_0261_GPI_G6_M8_GNG_G4 | Golgi | - | - | -
PAS_chr4_0261_GPI_G6_M8_GNG_G4_mature_GLER3_final demand | PAS_chr4_0261_mature -> PAS_chr4_0261_folding | endoplasmic reticulum | - | - | -
PAS_chr4_0395_degradation_misfolding_c | PAS_chr4_0395_misfolding -> PAS_chr4_0395_subunit | cytoplasm | - | - | -
r_PAS_chr4_0395_subunit_degradation | 835 H2O + 835 ATP + PAS_chr4_0395_subunit -> 835 H+ + 835 Phosphate + 21 L-Glutamine + 51 L-Glutamate + 835 ADP + 4 L-Methionine + 59 L-Serine + 44 L-Alanine + 46 L-Aspartate + 29 Glycine + 23 L-Asparagine + 13 L-Arginine + 6 L-Tryptophan + 23 L-Phenylalanine + 58 L-Lysine + 18 L-Tyrosine + 36 L-Threonine + 3 L-Cysteine + 69 L-Leucine + 11 L-Histidine + 58 L-Valine + 30 L-Proline + 42 L-Isoleucine | cytoplasm | - | - | -
PAS chr4 0395 OG M1 M8 GLNG Golgi N linked glycosylation I sec Och1p complex | GDP-D-mannose + PAS_chr4_0395_OG_M1_M8 -> GDP + PAS_chr4_0395_OG_M1_M8_GNG_G1 | Golgi | - | - | -
PAS chr4 0395 OG M1 M8 GLNG Golgi N linked glycosylation II sec MPOLI complex | 1.8 GDP-D-mannose + PAS_chr4_0395_OG_M1_M8_GNG_G1 -> 1.8 GDP + PAS_chr4_0395_OG_M1_M8_GNG_G2 | Golgi | - | - | -
PAS chr4 0395 OG M1 M8 GLNG Golgi N linked glycosylation III sec MPoLII complex | 6 GDP-D-mannose + PAS_chr4_0395_OG_M1_M8_GNG_G2 -> 6 GDP + PAS_chr4_0395_OG_M1_M8_GNG_G3 | Golgi | - | - | -
PAS chr4 0395 OG M1 M8 GLNG Golgi N linked glycosylation II sec Mnn2pA complex | 0.2 GDP-D-mannose + PAS_chr4_0395_OG_M1_M8_GNG_G3 -> 0.2 GDP + PAS_chr4_0395_OG_M1_M8_GNG_G4 | Golgi | - | - | -
PAS chr4 0395 OG M1 M8 GNG G4 GLOG Golgi O linked manosylation I sec KTR complex | 2 GDP-D-mannose + PAS_chr4_0395_OG_M1_M8_GNG_G4 -> 2 GDP + PAS_chr4_0395_OG_M1_M8_GNG_G4_GOG_G1 | Golgi | - | - | -
PAS_chr4_0395_OG_M1_M8_GNG_G4_GOG_G1 Mature | PAS_chr4_0395_OG_M1_M8_GNG_G4_GOG_G1 -> PAS_chr4_0395_OG_M1_M8_GNG_G4_GOG_G1_mature | Golgi | - | - | -
PAS chr4 0395 OG M1 M8 GLNG Golgi N linked glycosylation II sec Mnn2pB complex | 0.2 GDP-D-mannose + PAS_chr4_0395_OG_M1_M8_GNG_G3 -> 0.2 GDP + PAS_chr4_0395_OG_M1_M8_GNG_G4 | Golgi | - | - | -
PAS chr4 0395 OG M1 M8 GLNG Golgi N linked glycosylation II sec Mnn2pC complex | 0.2 GDP-D-mannose + PAS_chr4_0395_OG_M1_M8_GNG_G3 -> 0.2 GDP + PAS_chr4_0395_OG_M1_M8_GNG_G4 | Golgi | - | - | -
PAS chr4 0403 ERAD misfold sec Kar2p complex | 5 ATP + 5 H2O + PAS_chr4_0403 -> 5 ADP + 5 Phosphate + 5 H+ + PAS_chr4_0403_misf | endoplasmic reticulum | - | - | -
PAS_chr4_0403_ERAD2B | PAS_chr4_0403_misf -> PAS_chr4_0403_misf_G1 | endoplasmic reticulum | - | - | -
PAS_chr4_0403_ER no real function3 | PAS_chr4_0403_misf_G1 -> PAS_chr4_0403_misf_G2 | endoplasmic reticulum | - | - | -
PAS_chr4_0403_ER no real function4 | PAS_chr4_0403_misf_G2 -> PAS_chr4_0403_misf_G3 | endoplasmic reticulum | - | - | -
PAS chr4 0403 GPImisfoldII | PAS_chr4_0403_misf_G3 -> PAS_chr4_0403_misf_G4 | endoplasmic reticulum | - | - | -
PAS chr4 0403 sec Ubc6p Ubc7p Hrd1p Hrd3p Der1p complex | PAS_chr4_0403_misf_G4 -> PAS_chr4_0403_misf_G5 | endoplasmic reticulum | - | - | -
PAS_chr4_0403_ERADM2_sec_Ubc6p_Ubc7p_Doa10p_complex | PAS_chr4_0403_misf_G4 -> PAS_chr4_0403_misf_G5 | endoplasmic reticulum | - | - | -
PAS_chr4_0403_cycle_accumulation | PAS_chr4_0403_misf -> PAS_chr4_0403_misf2 | endoplasmic reticulum | - | - | -
PAS chr4 0403 cycle accumulation sec acc kar2p complex | 50 ATP + 50 H2O + PAS_chr4_0403_misf2 -> 50 ADP + 50 Phosphate + 50 H+ + PAS_chr4_0403_misfolding_acc | endoplasmic reticulum | - | - | -
PAS chr4 0403 ERAD sec Dsk2p Rad23p Uba1p complex | PAS_chr4_0403_misf_G6 -> PAS_chr4_0403_misfolding | cytoplasm | - | - | -
PAS_chr4_0403_degradation_misfolding_c | PAS_chr4_0403_misfolding -> PAS_chr4_0403_subunit | cytoplasm | - | - | -
r_PAS_chr4_0403_subunit_degradation | 230 H2O + 230 ATP + PAS_chr4_0403_subunit -> 230 H+ + 230 Phosphate + 15 L-Glutamine + 8 L-Glutamate + 230 ADP + 2 L-Methionine + 16 L-Serine + 6 L-Alanine + 7 L-Aspartate + 4 Glycine + 7 L-Asparagine + 6 L-Arginine + 5 L-Tryptophan + 10 L-Phenylalanine + 18 L-Lysine + 10 L-Tyrosine + 9 L-Threonine + 20 L-Leucine + L-Histidine + 12 L-Valine + 9 L-Proline + 13 L-Isoleucine | cytoplasm | - | - | -
PAS_chr4_0403_COPII_TransM_ERGL1B_sec_Sec12p_Sar1p_Sec23p_Sec24p_Bet1p_Bos1p_complex Pre budding complex forming for soluble proteins | H2O + GTP + PAS_chr4_0403 -> Phosphate + H+ + GDP + PAS_chr4_0403_COP_coated | endoplasmic reticulum | - | - | -
PAS_chr4_0403_COPII_TransM_ERGL1B_sec_Sec12p_Sar1p_Shl23p_Lst1p_Bet1p_Bos1p_complex Pre budding complex forming for soluble proteins | H2O + GTP + PAS_chr4_0403 -> Phosphate + H+ + GDP + PAS_chr4_0403_COP_coated | endoplasmic reticulum | - | - | -
PAS_chr4_0403 Mature | PAS_chr4_0403 -> PAS_chr4_0403_mature | Golgi | - | - | -
PAS_chr4_0606_degradation_misfolding_c | PAS_chr4_0606_misfolding -> PAS_chr4_0606_subunit | cytoplasm | - | - | -
r_PAS_chr4_0606_subunit_degradation | 1322 H2O + 1322 ATP + PAS_chr4_0606_subunit -> 1322 H+ + 1322 Phosphate + 34 L-Glutamine + 142 L-Glutamate + 1322 ADP + 6 L-Methionine + 112 L-Serine + 55 L-Alanine + 90 L-Aspartate + 40 Glycine + 44 L-Asparagine + 17 L-Arginine + 2 L-Tryptophan + 22 L-Phenylalanine + 79 L-Lysine + 17 L-Tyrosine + 91 L-Threonine + 6 L-Cysteine + 74 L-Leucine + 20 L-Histidine + 71 L-Valine + 31 L-Proline + 65 L-Isoleucine | cytoplasm | - | - | -
PAS chr4 0606 OG M1 GLOG Golgi O linked manosylation I sec KTR complex | 2 GDP-D-mannose + PAS_chr4_0606_OG_M1 -> 2 GDP + PAS_chr4_0606_OG_M1_GOG_G1 | Golgi | - | - | -
PAS_chr4_0606_OG_M1_GOG_G1 Mature | PAS_chr4_0606_OG_M1_GOG_G1 -> PAS_chr4_0606_OG_M1_GOG_G1_mature | Golgi | - | - | -
PAS chr4 0775 ERAD misfold sec Kar2p complex | 5 ATP + 5 H2O + PAS_chr4_0775 -> 5 ADP + 5 Phosphate + 5 H+ + PAS_chr4_0775_misf | endoplasmic reticulum | - | - | -
PAS_chr4_0775_ERAD2B | PAS_chr4_0775_misf -> PAS_chr4_0775_misf_G1 | endoplasmic reticulum | - | - | -
PAS_chr4_0775_ER no real function3 | PAS_chr4_0775_misf_G1 -> PAS_chr4_0775_misf_G2 | endoplasmic reticulum | - | - | -
PAS_chr4_0775_ER no real function4 | PAS_chr4_0775_misf_G2 -> PAS_chr4_0775_misf_G3 | endoplasmic reticulum | - | - | -
PAS chr4 0775 GPImisfoldII | PAS_chr4_0775_misf_G3 -> PAS_chr4_0775_misf_G4 | endoplasmic reticulum | - | - | -
PAS chr4 0775 sec Ubc6p Ubc7p Hrd1p Hrd3p Der1p complex | PAS_chr4_0775_misf_G4 -> PAS_chr4_0775_misf_G5 | endoplasmic reticulum | - | - | -
PAS_chr4_0775_ERADM2_sec_Ubc6p_Ubc7p_Doa10p_complex | PAS_chr4_0775_misf_G4 -> PAS_chr4_0775_misf_G5 | endoplasmic reticulum | - | - | -
PAS_chr4_0775_cycle_accumulation | PAS_chr4_0775_misf -> PAS_chr4_0775_misf2 | endoplasmic reticulum | - | - | -
PAS chr4 0775 cycle accumulation sec acc kar2p complex | 50 ATP + 50 H2O + PAS_chr4_0775_misf2 -> 50 ADP + 50 Phosphate + 50 H+ + PAS_chr4_0775_misfolding_acc | endoplasmic reticulum | - | - | -
PAS chr4 0775 ERAD sec Dsk2p Rad23p Uba1p complex | PAS_chr4_0775_misf_G6 -> PAS_chr4_0775_misfolding | cytoplasm | - | - | -
PAS_chr4_0775_degradation_misfolding_c | PAS_chr4_0775_misfolding -> PAS_chr4_0775_subunit | cytoplasm | - | - | -
r_PAS_chr4_0775_subunit_degradation | 247 H2O + 247 ATP + PAS_chr4_0775_subunit -> 247 H+ + 247 Phosphate + 6 L-Glutamine + 7 L-Glutamate + 247 ADP + 3 L-Methionine + 14 L-Serine + 11 L-Alanine + 4 L-Aspartate + 7 Glycine + 7 L-Asparagine + 7 L-Arginine + 4 L-Tryptophan + 17 L-Phenylalanine + 12 L-Lysine + 18 L-Tyrosine + 10 L-Threonine + 23 L-Leucine + L-Histidine + 19 L-Valine + 4 L-Proline + 17 L-Isoleucine | cytoplasm | - | - | -
PAS_chr4_0775_COPII_TransM_ERGL1B_sec_Sec12p_Sar1p_Sec23p_Sec24p_Bet1p_Bos1p_complex Pre budding complex forming for soluble proteins | H2O + GTP + PAS_chr4_0775 -> Phosphate + H+ + GDP + PAS_chr4_0775_COP_coated | endoplasmic reticulum | - | - | -
PAS_chr4_0775_COPII_TransM_ERGL1B_sec_Sec12p_Sar1p_Shl23p_Lst1p_Bet1p_Bos1p_complex Pre budding complex forming for soluble proteins | H2O + GTP + PAS_chr4_0775 -> Phosphate + H+ + GDP + PAS_chr4_0775_COP_coated | endoplasmic reticulum | - | - | -
PAS_chr4_0775 Mature | PAS_chr4_0775 -> PAS_chr4_0775_mature | Golgi | - | - | -
PAS_chr4_0844_DSB_PDI_BIP_NEFS_complex Formation of folding complex with Kar2ATP and disulfide bond formation | 11.775 ATP + 11.775 H2O + PAS_chr4_0844 -> 11.775 ADP + 11.775 Phosphate + 11.775 H+ + PAS_chr4_0844_Kar2ATPcplx | endoplasmic reticulum | - | - | -
PAS chr4 0844 DSB ERAD sec Dsk2p Rad23p Uba1p complex | PAS_chr4_0844_DSB_misf_G6 -> PAS_chr4_0844_misfolding | cytoplasm | - | - | -
PAS_chr4_0844_degradation_misfolding_c | PAS_chr4_0844_misfolding -> PAS_chr4_0844_subunit | cytoplasm | - | - | -
r_PAS_chr4_0844_subunit_degradation | 583 H2O + 583 ATP + PAS_chr4_0844_subunit -> 583 H+ + 583 Phosphate + 17 L-Glutamine + 55 L-Glutamate + 583 ADP + 4 L-Methionine + 25 L-Serine + 41 L-Alanine + 34 L-Aspartate + 20 Glycine + 16 L-Asparagine + 7 L-Arginine + 3 L-Tryptophan + 18 L-Phenylalanine + 37 L-Lysine + 16 L-Tyrosine + 17 L-Threonine + 6 L-Cysteine + 36 L-Leucine + 13 L-Histidine + 35 L-Valine + 24 L-Proline + 26 L-Isoleucine | cytoplasm | - | - | -
PAS_chr4_0844_DSB Mature | PAS_chr4_0844_DSB -> PAS_chr4_0844_DSB_mature | Golgi | - | - | -
PAS_chr4_0844_DSB_mature_GLER3_final demand | PAS_chr4_0844_mature -> PAS_chr4_0844_folding | endoplasmic reticulum | - | - | -
sec_Pdi1p_complex_formation | PAS_chr4_0844_folding -> sec_Pdi1p_complex | endoplasmic reticulum | - | - | -
r_AT250_GQ_6800866_subunit_degradation | 218 H2O + 218 ATP + AT250_GQ_6800866_subunit -> 218 H+ + 218 Phosphate + 10 L-Glutamine + 6 L-Glutamate + 218 ADP + 8 L-Methionine + 9 L-Serine + 7 L-Alanine + 10 L-Aspartate + 5 Glycine + 11 L-Asparagine + 11 L-Arginine + 2 L-Tryptophan + 11 L-Phenylalanine + 10 L-Lysine + 11 L-Tyrosine + 8 L-Threonine + 2 L-Cysteine + 16 L-Leucine + 2 L-Histidine + 7 L-Valine + 8 L-Proline + 15 L-Isoleucine | cytoplasm | - | - | -
r_AT250_GQ_6801396_subunit_degradation | 741 H2O + 741 ATP + AT250_GQ_6801396_subunit -> 741 H+ + 741 Phosphate + 30 L-Glutamine + 39 L-Glutamate + 741 ADP + 7 L-Methionine + 62 L-Serine + 26 L-Alanine + 31 L-Aspartate + 34 Glycine + 24 L-Asparagine + 18 L-Arginine + 6 L-Tryptophan + 26 L-Phenylalanine + 38 L-Lysine + 21 L-Tyrosine + 32 L-Threonine + 13 L-Cysteine + 54 L-Leucine + 16 L-Histidine + 36 L-Valine + 26 L-Proline + 32 L-Isoleucine | cytoplasm | - | - | -
r_AT250_GQ_6804378_subunit_degradation | 3315 H2O + 3315 ATP + AT250_GQ_6804378_subunit -> 3315 H+ + 3315 Phosphate + 253 L-Glutamine + 149 L-Glutamate + 3315 ADP + 30 L-Methionine + 274 L-Serine + 179 L-Alanine + 135 L-Aspartate + 112 Glycine + 182 L-Asparagine + 85 L-Arginine + 22 L-Tryptophan + 67 L-Phenylalanine + 115 L-Lysine + 65 L-Tyrosine + 157 L-Threonine + 2 L-Cysteine + 148 L-Leucine + 76 L-Histidine + 150 L-Valine + 259 L-Proline + 91 L-Isoleucine | cytoplasm | - | - | -
r_AT250_GQ_6805290_SP_degradation | 27 H2O + 27 ATP + AT250_GQ_6805290_sp -> 27 H+ + 27 Phosphate + L-Glutamine + 27 ADP + L-Methionine + Glycine + L-Tryptophan + L-Phenylalanine + L-Lysine + 3 L-Tyrosine + L-Cysteine + 5 L-Leucine + 2 L-Valine + 4 L-Isoleucine | cytoplasm | - | - | -
r_PAS_FragB_0071_SP_degradation | 27 H2O + 27 ATP + PAS_FragB_0071_sp -> 27 H+ + 27 Phosphate + L-Glutamine + 2 L-Glutamate + 27 ADP + L-Methionine + L-Serine + L-Alanine + Glycine + L-Arginine + 2 L-Lysine + L-Threonine + L-Cysteine + 4 L-Leucine + 2 L-Histidine + 3 L-Isoleucine | cytoplasm | - | - | -
r_PAS_chr1-1_0011_SP_degradation | 26 H2O + 26 ATP + PAS_chr1-1_0011_sp -> 26 H+ + 26 Phosphate + 26 ADP + L-Methionine + L-Serine + 5 L-Alanine + 2 L-Arginine + L-Threonine + 2 L-Cysteine + L-Leucine + L-Histidine + 2 L-Valine + 4 L-Isoleucine | cytoplasm | - | - | -
r_PAS_chr1-1_0023_SP_degradation | 27 H2O + 27 ATP + PAS_chr1-1_0023_sp -> 27 H+ + 27 Phosphate + L-Glutamine + 2 L-Glutamate + 27 ADP + L-Methionine + 3 L-Serine + L-Aspartate + Glycine + 2 L-Phenylalanine + 3 L-Lysine + L-Threonine + L-Leucine + 3 L-Valine + L-Proline + L-Isoleucine | cytoplasm | - | - | -
r_PAS_chr1-1_0035_SP_degradation | 27 H2O + 27 ATP + PAS_chr1-1_0035_sp -> 27 H+ + 27 Phosphate + 2 L-Glutamine + 2 L-Glutamate + 27 ADP + L-Methionine + 2 L-Serine + L-Alanine + L-Aspartate + Glycine + L-Asparagine + L-Phenylalanine + L-Threonine + 3 L-Leucine + 3 L-Valine + L-Proline + L-Isoleucine | cytoplasm | - | - | -
r_PAS_chr1-1_0123_SP_degradation | 27 H2O + 27 ATP + PAS_chr1-1_0123_sp -> 27 H+ + 27 Phosphate + 4 L-Glutamine + 27 ADP + L-Methionine + L-Serine + L-Aspartate + Glycine + 3 L-Asparagine + L-Tryptophan + 2 L-Lysine + 3 L-Leucine + 2 L-Histidine + 2 L-Valine | cytoplasm | - | - | -
r_PAS_chr1-1_0237_SP_degradation | 26 H2O + 26 ATP + PAS_chr1-1_0237_sp -> 26 H+ + 26 Phosphate + L-Glutamine + 26 ADP + L-Methionine + 3 L-Serine + 2 L-Alanine + L-Arginine + L-Lysine + L-Threonine + L-Cysteine + 3 L-Leucine + 4 L-Valine + 2 L-Isoleucine | cytoplasm | - | - | -
r_PAS_chr1-1_0437_SP_degradation | 27 H2O + 27 ATP + PAS_chr1-1_0437_sp -> 27 H+ + 27 Phosphate + 2 L-Glutamine + L-Glutamate + 27 ADP + L-Methionine + L-Serine + 2 L-Alanine + L-Aspartate + L-Asparagine + 2 L-Arginine + 3 L-Lysine + L-Tyrosine + 2 L-Threonine + 2 L-Leucine + L-Histidine + L-Isoleucine | cytoplasm | - | - | -
r_PAS_chr1-3_0202_SP_degradation | 27 H2O + 27 ATP + PAS_chr1-3_0202_sp -> 27 H+ + 27 Phosphate + L-Glutamate + 27 ADP + L-Methionine + 2 L-Serine + L-Aspartate + L-Arginine + 3 L-Phenylalanine + L-Lysine + L-Threonine + 3 L-Leucine + 3 L-Valine + 3 L-Proline + L-Isoleucine | cytoplasm | - | - | -
r_PAS_chr1-3_0236_SP_degradation | 27 H2O + 27 ATP + PAS_chr1-3_0236_sp -> 27 H+ + 27 Phosphate + L-Glutamate + 27 ADP + L-Methionine + L-Serine + L-Alanine + 2 L-Aspartate + Glycine + L-Asparagine + 3 L-Arginine + L-Tryptophan + L-Lysine + L-Tyrosine + L-Threonine + 2 L-Leucine + 2 L-Valine + L-Proline + L-Isoleucine | cytoplasm | - | - | -
r_PAS_chr1-4_0037_SP_degradation | 27 H2O + 27 ATP + PAS_chr1-4_0037_sp -> 27 H+ + 27 Phosphate + L-Glutamine + 27 ADP + L-Methionine + L-Serine + L-Alanine + 2 Glycine + 3 L-Arginine + 2 L-Phenylalanine + L-Threonine + 6 L-Leucine + L-Histidine + L-Valine + L-Isoleucine | cytoplasm | - | - | -
r_PAS_chr1-4_0091_subunit_degradation | 282 H2O + 282 ATP + PAS_chr1-4_0091_subunit -> 282 H+ + 282 Phosphate + 8 L-Glutamine + 16 L-Glutamate + 282 ADP + 7 L-Methionine + 13 L-Serine + 7 L-Alanine + 18 L-Aspartate + 12 Glycine + 7 L-Asparagine + 12 L-Arginine + 2 L-Tryptophan + 5 L-Phenylalanine + 30 L-Lysine + 7 L-Tyrosine + 8 L-Threonine + 3 L-Cysteine + 26 L-Leucine + 4 L-Histidine + 14 L-Valine + 7 L-Proline + 12 L-Isoleucine | cytoplasm | - | - | -
r_PAS_chr1-4_0629_SP_degradation | 27 H2O + 27 ATP + PAS_chr1-4_0629_sp -> 27 H+ + 27 Phosphate + 2 L-Glutamate + 27 ADP + L-Methionine + L-Serine + 2 L-Alanine + L-Aspartate + Glycine + 2 L-Arginine + L-Tryptophan + 2 L-Phenylalanine + 2 L-Leucine + 2 L-Valine + 2 L-Proline + 2 L-Isoleucine | cytoplasm | - | - | -